sci_secondary_model (kaist-sbml/gem): Cofactor and Prosthetic Group Biosynthesis
Organism: Streptomyces coelicolor A3(2)
146 reactions and 159 genes.
The model file names no subsystems; reactions are grouped by the subsystem or pathway that their identifiers have in BiGG, VMH, KEGG or MetaCyc, so a group may be only a fragment of its pathway.

1. acyl-carrier protein synthase, EC 2.7.8.7
   apoprotein + CoA → acyl carrier protein + H+ + Adenosine 3',5'-bisphosphate  (cytoplasm)
   Genes: B446_RS22355

2. 4-amino-4-deoxychorismate synthase, EC 2.6.1.85
   chorismate + L-Glutamine → 4-amino-4-deoxychorismate + L-Glutamate  (cytoplasm)
   Genes: B446_RS19375 or B446_RS23810

3. 4-aminobenzoate synthase, EC 4.1.3.38
   4-amino-4-deoxychorismate → 4-Aminobenzoate + H+ + Pyruvate  (cytoplasm)

4. dihydropteroate synthase, EC 2.5.1.15
   4-Aminobenzoate + 6-hydroxymethyl-dihydropterin pyrophosphate → Dihydropteroate + Diphosphate  (cytoplasm)
   Genes: B446_RS20805 or (B446_RS24265 or B446_RS20805)

5. dihydrofolate synthase, EC 6.3.2.12, 6.3.2.17
   ATP + Dihydropteroate + L-Glutamate → ADP + 7,8-Dihydrofolate + H+ + Phosphate  (cytoplasm)
   Genes: B446_RS13815

6. dihydrofolate reductase, EC 1.5.1.3
   7,8-Dihydrofolate + H+ + NADPH ⇌ NADP+ + 5,6,7,8-Tetrahydrofolate  (cytoplasm)

7. 1-deoxy-D-xylulose 5-phosphate synthase, EC 2.2.1.7
   Glyceraldehyde 3-phosphate + H+ + Pyruvate → CO2 + 1-deoxy-D-xylulose 5-phosphate  (cytoplasm)
   Genes: (B446_RS29805 or B446_RS28330 or B446_RS30960) or (B446_RS29805 or B446_RS28330 or B446_RS30960)

8. 1-deoxy-D-xylulose reductoisomerase, EC 1.1.1.267
   1-deoxy-D-xylulose 5-phosphate + H+ + NADPH → 2-C-methyl-D-erythritol 4-phosphate + NADP+  (cytoplasm)
   Genes: B446_RS26755

9. 2-C-methyl-D-erythritol 4-phosphate cytidylyltransferase, EC 2.7.7.60
   2-C-methyl-D-erythritol 4-phosphate + CTP + H+ → 4-(cytidine 5'-diphospho)-2-C-methyl-D-erythritol + Diphosphate  (cytoplasm)
   Genes: B446_RS17700

10. 4-(cytidine 5'-diphospho)-2-C-methyl-D-erythritol kinase, EC 2.7.1.148
   4-(cytidine 5'-diphospho)-2-C-methyl-D-erythritol + ATP → 2-phospho-4-(cytidine 5'-diphospho)-2-C-methyl-D-erythritol + ADP + H+  (cytoplasm)
   Genes: B446_RS16320

11. 2-C-methyl-D-erythritol 2,4-cyclodiphosphate synthase, EC 4.6.1.12
   2-phospho-4-(cytidine 5'-diphospho)-2-C-methyl-D-erythritol → 2-C-methyl-D-erythritol 2,4-cyclodiphosphate + CMP  (cytoplasm)
   Genes: B446_RS17695

12. 2C-methyl-D-erythritol 2,4 cyclodiphosphate dehydratase
   2-C-methyl-D-erythritol 2,4-cyclodiphosphate + NADH → 1-hydroxy-2-methyl-2-(E)-butenyl 4-diphosphate + H2O + NAD+  (cytoplasm)
   Genes: (B446_RS30955 or B446_RS26765 or B446_RS29810) or (B446_RS30955 or B446_RS26765 or B446_RS29810)

13. 1-hydroxy-2-methyl-2-(E)-butenyl 4-diphosphate reductase (dmpp), EC 1.17.1.2
   1-hydroxy-2-methyl-2-(E)-butenyl 4-diphosphate + H+ + NADH → Dimethylallyl diphosphate + H2O + NAD+  (cytoplasm)
   Genes: B446_RS29800 or B446_RS23760

14. dimethylallyltranstransferase, EC 2.5.1.1
   Dimethylallyl diphosphate + Isopentenyl diphosphate → Geranyl diphosphate + Diphosphate  (cytoplasm)
   Genes: (B446_RS28765 or B446_RS02695) or (B446_RS28765 or B446_RS02695) or (B446_RS29785 or B446_RS04270 or B446_RS30935 or B446_RS24810) or (B446_RS29785 or B446_RS04270 or B446_RS30935 or B446_RS24810)

15. geranyltranstransferase, EC 2.5.1.10
   Geranyl diphosphate + Isopentenyl diphosphate → Farnesyl diphosphate + Diphosphate  (cytoplasm)
   Genes: (B446_RS28765 or B446_RS02695) or (B446_RS28765 or B446_RS02695) or (B446_RS29785 or B446_RS04270 or B446_RS30935 or B446_RS24810) or (B446_RS29785 or B446_RS04270 or B446_RS30935 or B446_RS24810)

16. Heme O synthase, EC 2.5.1.-
   Farnesyl diphosphate + H2O + Protoheme → Heme O + Diphosphate  (cytoplasm)
   Genes: B446_RS09995

17. Heme A synthase, EC 1.3
   H2O + Heme O → 4 H+ + Heme A  (cytoplasm)
   Genes: B446_RS09975

18. Undecaprenyl diphosphate synthase, EC 2.5.1, 2.5.1.31, 2.5.1.
   Farnesyl diphosphate + 8 Isopentenyl diphosphate → 8 Diphosphate + Undecaprenyl diphosphate  (cytoplasm)
   Genes: B446_RS23625 or B446_RS03010 or B446_RS12860

19. isopentenyl-diphosphate D-isomerase, EC 5.3.3.2
   Isopentenyl diphosphate ⇌ Dimethylallyl diphosphate  (cytoplasm)
   Genes: B446_RS30870

20. 1-hydroxy-2-methyl-2-(E)-butenyl 4-diphosphate reductase (ipdp), EC 1.17.1.2
   1-hydroxy-2-methyl-2-(E)-butenyl 4-diphosphate + H+ + NADH → H2O + Isopentenyl diphosphate + NAD+  (cytoplasm)
   Genes: B446_RS29800 or B446_RS23760

21. thiazole phosphate synthesis
   ATP + dehydroglycine + 1-deoxy-D-xylulose 5-phosphate + H+ + IscS with bound sulfur + NADPH → 4-Methyl-5-(2-phosphoethyl)-thiazole + AMP + CO2 + 2 H2O + IscS sulfur acceptor protein + NADP+ + Diphosphate  (cytoplasm)
   Genes: (B446_RS01950 or B446_RS25830 or B446_RS33410) and SCO2108

22. thiamine-phosphate diphosphorylase, EC 2.5.1.3
   2-Methyl-4-amino-5-hydroxymethylpyrimidine diphosphate + 4-Methyl-5-(2-phosphoethyl)-thiazole + H+ → Diphosphate + Thiamin monophosphate  (cytoplasm)
   Genes: B446_RS10995

23. thiamine-phosphate kinase, EC 2.7.4.16
   ATP + Thiamin monophosphate → ADP + Thiamine diphosphate  (cytoplasm)
   Genes: B446_RS26240

24. ISC/NIF Cysteine desulfuration
   L-Cysteine + IscS sulfur acceptor protein → L-Alanine + IscS with bound sulfur  (cytoplasm)
   Genes: B446_RS01950 or B446_RS25830 or B446_RS33410

25. alanine transaminase
   L-Alanine + Pyridoxal 5'-phosphate → Pyridoxamine 5'-phosphate + Pyruvate  (cytoplasm)
   Genes: (B446_RS05515 or B446_RS31585) or (B446_RS22825 or B446_RS25730 or B446_RS25250) or (B446_RS22825 or B446_RS25730 or B446_RS25250) or (B446_RS22825 or B446_RS25730 or B446_RS25250)

26. pyridoxamine 5'-phosphate oxidase, EC 1.4.3.5
   H2O + O2 + Pyridoxamine 5'-phosphate → Hydrogen peroxide + Ammonium + Pyridoxal 5'-phosphate  (cytoplasm)
   Genes: B446_RS17170 or B446_RS16990

27. D-alanine transaminase
   D-Alanine + Pyridoxal 5'-phosphate → Pyridoxamine 5'-phosphate + Pyruvate  (cytoplasm)
   Genes: (B446_RS05515 or B446_RS31585) or (B446_RS22825 or B446_RS25730 or B446_RS25250) or (B446_RS22825 or B446_RS25730 or B446_RS25250) or (B446_RS22825 or B446_RS25730 or B446_RS25250)

28. 8-amino-7-oxononanoate synthase, EC 2.3.1.47
   L-Alanine + Pimeloyl-[acyl-carrier protein] → 8-Amino-7-oxononanoate + acyl carrier protein + CO2  (cytoplasm)
   Genes: B446_RS06425 or B446_RS31045

29. adenosylmethionine-8-amino-7-oxononanoate transaminase, EC 2.6.1.62
   8-Amino-7-oxononanoate + S-Adenosyl-L-methionine ⇌ S-Adenosyl-4-methylthio-2-oxobutanoate + 7,8-Diaminononanoate  (cytoplasm)
   Genes: B446_RS06435

30. dethiobiotin synthase, EC 6.3.3.3
   ATP + CO2 + 7,8-Diaminononanoate → ADP + Dethiobiotin + 3 H+ + Phosphate  (cytoplasm)
   Genes: B446_RS06440

31. Biotin synthase
   [2Fe-2S] iron-sulfur cluster + S-Adenosyl-L-methionine + Dethiobiotin → [2Fe-1S] desulfurated iron-sulfur cluster + Biotin + 5'-Deoxyadenosine + H+ + L-Methionine  (cytoplasm)
   Genes: B446_RS06430

32. SUF [2Fe-2S] regeneration
   [2Fe-1S] desulfurated iron-sulfur cluster + ATP + H2O + SufBCD scaffold complex + SufSE with bound sulfur → ADP + 5 H+ + Phosphate + SufBCD with bound [2Fe-2S] cluster + SufSE sulfur acceptor complex  (cytoplasm)
   Genes: B446_RS09950 and B446_RS09935 and B446_RS09945 and (B446_RS09930 or B446_RS11185)

33. SUF [2Fe-2S] Synthesis II
   ATP + FADH2 + 2 Fe2+ + H2O + SufBCD with bound [2Fe-2S] cluster + 2 SufSE with bound sulfur → ADP + FAD + 7 H+ + Phosphate + SufBCD with two bound [2Fe-2S] clusters + 2 SufSE sulfur acceptor complex  (cytoplasm)
   Genes: B446_RS09950 and B446_RS09935 and B446_RS09945 and (B446_RS09930 or B446_RS11185)

34. SUF [4Fe-4S] Reduction
   FADH2 + 2 H+ + SufBCD with two bound [2Fe-2S] clusters → FAD + SufBCD with bound [4Fe-4S] cluster  (cytoplasm)
   Genes: B446_RS09950 and B446_RS09935 and B446_RS09945

35. SUF [4Fe-4S] Transfer
   4 H+ + SufBCD with bound [4Fe-4S] cluster → [4Fe-4S] iron-sulfur cluster + SufBCD scaffold complex  (cytoplasm)
   Genes: B446_RS09950 and B446_RS09935 and B446_RS09945

36. Lipoate synthase
   [4Fe-4S] iron-sulfur cluster + 2 S-Adenosyl-L-methionine + NAD+ + octanoate (protein bound) → [2Fe-2S] iron-sulfur cluster + 2 5'-Deoxyadenosine + 2 Fe2+ + lipoate (protein bound) + 2 L-Methionine + NADH  (cytoplasm)
   Genes: B446_RS11450

37. 5'-deoxyadenosine nuclosidase
   5'-Deoxyadenosine + H2O → 5'-deoxyribose + Adenine  (cytoplasm)

38. Ferrochelatase, EC 4.99.1.1
   Fe2+ + Protoporphyrin → 2 H+ + Protoheme  (cytoplasm)
   Genes: B446_RS27545

39. iron-sulfur cluster repair
   [3Fe-4S] damaged iron-sulfur cluster + Fe2+ → [4Fe-4S] iron-sulfur cluster  (cytoplasm)

40. SUF [2Fe-2S] Synthesis
   ATP + FADH2 + 2 Fe2+ + H2O + SufBCD scaffold complex + 2 SufSE with bound sulfur → ADP + FAD + 7 H+ + Phosphate + SufBCD with bound [2Fe-2S] cluster + 2 SufSE sulfur acceptor complex  (cytoplasm)
   Genes: B446_RS09950 and B446_RS09935 and B446_RS09945 and (B446_RS09930 or B446_RS11185)

41. SUF [2Fe-2S] Transfer
   4 H+ + SufBCD with bound [2Fe-2S] cluster → [2Fe-2S] iron-sulfur cluster + SufBCD scaffold complex  (cytoplasm)
   Genes: B446_RS09950 and B446_RS09935 and B446_RS09945

42. SUF Cysteine desulfuration
   L-Cysteine + SufSE sulfur acceptor complex → L-Alanine + SufSE with bound sulfur  (cytoplasm)
   Genes: B446_RS09930 or B446_RS11185

43. sirohydrochlorin ferrochelatase, EC 4.99.1.4
   Fe2+ + sirohydrochlorin → 3 H+ + Siroheme  (cytoplasm)
   Genes: B446_RS07945

44. MoaD sulfuration (nadh, assumed)
   IscS with bound sulfur + MoaD Protein with bound AMP + NADH → AMP + IscS sulfur acceptor protein + MoaD Protein with thiocarboxylate + NAD+  (cytoplasm)
   Genes: (B446_RS01950 or B446_RS25830 or B446_RS33410) and B446_RS24585

45. molybdopterin synthase
   cyclic pyranopterin monophosphate + Cu2+ + 2 MoaD Protein with thiocarboxylate → 5 H+ + 2 MoaD Protein with carboxylate + molybdopterin  (cytoplasm)
   Genes: B446_RS24585

46. molybdopterin synthase sulfurylase
   ATP + H+ + MoaD Protein with carboxylate → MoaD Protein with bound AMP + Diphosphate  (cytoplasm)
   Genes: B446_RS24475

47. molybdopterin adenylyltransferase, EC 2.7.7.75
   ATP + H+ + molybdopterin → adenylated molybdopterin + Diphosphate  (cytoplasm)
   Genes: B446_RS16485

48. bis-molybdenum cofactor synthase
   molybdenum cofactor + adenylated molybdopterin → AMP + bis-molybdenum cofactor + Cu2+  (cytoplasm)
   Genes: B446_RS16495 or B446_RS19500

49. bis-molybdopterin guanine dinucleotide synthase (single GDP)
   bis-molybdenum cofactor + GTP + H+ → bis-molybdopterin mono-guanine dinucleotide + Diphosphate  (cytoplasm)
   Genes: B446_RS19495

50. bis-molybdopterin guanine dinucleotide synthase
   bis-molybdopterin mono-guanine dinucleotide + GTP + H+ → bis-molybdopterin guanine dinucleotide + Diphosphate  (cytoplasm)
   Genes: B446_RS19495

51. tungsten bispterin cofactor synthase
   adenylated molybdopterin + tungsten binding cofactor → AMP + tungsten bispterin cofactor + Cu2+  (cytoplasm)
   Genes: B446_RS16495 or B446_RS19500

52. tungsten bispterin guanine dinucleotide synthase (single GDP)
   tungsten bispterin cofactor + GTP + H+ → tungsten bispterin cofactor mono-guanine dinucleotide + Diphosphate  (cytoplasm)
   Genes: B446_RS19495

53. tungsten bispterin guanine dinucleotide synthase
   tungsten bispterin cofactor mono-guanine dinucleotide + GTP + H+ → tungsten bispterin cofactor guanine dinucleotide + Diphosphate  (cytoplasm)
   Genes: B446_RS19495

54. molybdenum cofactor synthase
   2 H+ + Molybdate + adenylated molybdopterin → AMP + Cu2+ + H2O + molybdenum cofactor  (cytoplasm)
   Genes: B446_RS16495 or B446_RS19500

55. molybdopterin guanine dinucleotide synthase
   GTP + H+ + molybdenum cofactor → molybdopterin guanine dinucleotide + Diphosphate  (cytoplasm)
   Genes: B446_RS19495

56. tungsten pterin cofactor synthase
   2 H+ + adenylated molybdopterin + tungstate → AMP + Cu2+ + H2O + tungsten binding cofactor  (cytoplasm)
   Genes: B446_RS16495 or B446_RS19500

57. Glutamyl-tRNA synthetase, EC 6.1.1, 6.1.1.17, 6.1.1.24
   ATP + L-Glutamate + tRNA (Glu) → AMP + L-Glutamyl-tRNA(Glu) + Diphosphate  (cytoplasm)
   Genes: B446_RS26145

58. glutamyl-tRNA reductase, EC 1.2.1.70
   L-Glutamyl-tRNA(Glu) + H+ + NADPH → L-Glutamate 1-semialdehyde + NADP+ + tRNA (Glu)  (cytoplasm)
   Genes: B446_RS21135

59. glutamate-1-semialdehyde aminotransferase, EC 5.4.3.8
   L-Glutamate 1-semialdehyde ⇌ 5-Amino-4-oxopentanoate  (cytoplasm)
   Genes: (B446_RS21375 or B446_RS30965) or (B446_RS21375 or B446_RS08120)

60. porphobilinogen synthase, EC 4.2.1.24
   2 5-Amino-4-oxopentanoate → 2 H2O + H+ + Porphobilinogen  (cytoplasm)
   Genes: B446_RS21155

61. hydroxymethylbilane synthase, EC 2.5.1.61, 4.3.1.8
   H2O + 4 Porphobilinogen → Hydroxymethylbilane + 4 Ammonium  (cytoplasm)
   Genes: B446_RS04010 or B446_RS21140

62. uroporphyrinogen-III synthase, EC 4.2.1.75
   Hydroxymethylbilane → H2O + Uroporphyrinogen III  (cytoplasm)
   Genes: B446_RS21145

63. uroporphyrinogen methyltransferase, EC 2.1.1.107
   2 S-Adenosyl-L-methionine + Uroporphyrinogen III → 2 S-Adenosyl-L-homocysteine + dihydrosirohydrochlorin + H+  (cytoplasm)
   Genes: B446_RS07945 or B446_RS21145

64. sirohydrochlorin dehydrogenase (NAD), EC 1.3.1.76
   dihydrosirohydrochlorin + NAD+ → H+ + NADH + sirohydrochlorin  (cytoplasm)
   Genes: B446_RS07945

65. uroporphyrinogen decarboxylase (uroporphyrinogen III), EC 4.1.1.37
   4 H+ + Uroporphyrinogen III → 4 CO2 + Coproporphyrinogen III  (cytoplasm)
   Genes: B446_RS28385

66. Oxygen Independent coproporphyrinogen-III oxidase, EC 1.3.98.3, 1.3.99.22
   2 S-Adenosyl-L-methionine + Coproporphyrinogen III → 2 CO2 + 2 5'-Deoxyadenosine + 2 L-Methionine + Protoporphyrinogen IX  (cytoplasm)
   Genes: B446_RS13180

67. protoporphyrinogen oxidase (aerobic), EC 1.3.3.4
   1.5 O2 + Protoporphyrinogen IX → 3 H2O + Protoporphyrin  (cytoplasm)
   Genes: B446_RS28405

68. O-Phospho-4-hydroxy-L-threonine:2-oxoglutarate aminotransferase, EC 2.6.1.52
   L-Glutamate + 2-Oxo-3-hydroxy-4-phosphobutanoate ⇌ 2-Oxoglutarate + O-Phospho-4-hydroxy-L-threonine  (cytoplasm)
   Genes: B446_RS17235

69. 4-Hydroxy-L-threonine synthase, EC 4.2.3, 4.2.3.1
   H2O + O-Phospho-4-hydroxy-L-threonine → 4-Hydroxy-L-threonine + Phosphate  (cytoplasm)
   Genes: B446_RS17490 or B446_RS25205

70. adenosylcobyric acid synthase (glutamine-hydrolysing), EC 6.3.5.10
   Adenosyl cobyrinate diamide + 4 ATP + 4 L-Glutamine + 4 H2O → adenosyl-cobyric acid + 4 ADP + 4 L-Glutamate + 4 H+ + 4 Phosphate  (cytoplasm)
   Genes: B446_RS09570

71. aspartate 1-decarboxylase, EC 4.1.1.11, 4.1.1.15
   L-Aspartate + H+ → beta-Alanine + CO2  (cytoplasm)
   Genes: (B446_RS31830 or B446_RS33750 or B446_RS01610) and B446_RS20720

72. pantothenate synthase, EC 6.3.2.1
   beta-Alanine + ATP + (R)-Pantoate → AMP + H+ + (R)-Pantothenate + Diphosphate  (cytoplasm)
   Genes: B446_RS20870

73. pantothenate kinase, EC 2.7.1.33
   ATP + (R)-Pantothenate → D-4'-Phosphopantothenate + ADP + H+  (cytoplasm)
   Genes: B446_RS20885 or B446_RS22340

74. phosphopantothenate-cysteine ligase, EC 6.3.2.5
   D-4'-Phosphopantothenate + CTP + L-Cysteine → N-((R)-4-Phosphopantothenoyl)-L-cysteine + CMP + H+ + Diphosphate  (cytoplasm)
   Genes: B446_RS07550

75. phosphopantothenoylcysteine decarboxylase, EC 4.1.1.36
   N-((R)-4-Phosphopantothenoyl)-L-cysteine + H+ → CO2 + Pantetheine 4'-phosphate  (cytoplasm)
   Genes: B446_RS07550

76. pantetheine-phosphate adenylyltransferase, EC 2.7.7.3
   ATP + H+ + Pantetheine 4'-phosphate → Dephospho-CoA + Diphosphate  (cytoplasm)
   Genes: B446_RS26280

77. dephospho-CoA kinase, EC 2.7.1.24
   ATP + Dephospho-CoA → ADP + CoA + H+  (cytoplasm)
   Genes: B446_RS10340

78. L-aspartate oxidase, EC 1.5.99
   L-Aspartate + Fumarate → H+ + Iminoaspartate + Succinate  (cytoplasm)
   Genes: B446_RS24050 or B446_RS20875 or B446_RS22895

79. quinolinate synthase, EC 2.5.1.72
   Dihydroxyacetone phosphate + Iminoaspartate → 2 H2O + Phosphate + Quinolinate  (cytoplasm)
   Genes: B446_RS11265

80. nicotinate-nucleotide diphosphorylase (carboxylating), EC 2.4.2.19
   2 H+ + 5-Phospho-alpha-D-ribose 1-diphosphate + Quinolinate → CO2 + Nicotinate D-ribonucleotide + Diphosphate  (cytoplasm)
   Genes: B446_RS20880

81. Nicotinate-nucleotide dimethylbenzimidazole phosphoribosyltransferase, EC 2.4.2.21
   5,6-Dimethylbenzimidazole + Nicotinate D-ribonucleotide → N1-(5-Phospho-alpha-D-ribosyl)-5,6-dimethylbenzimidazole + H+ + Nicotinate  (cytoplasm)
   Genes: (B446_RS11330 or B446_RS07950) or (B446_RS11330 or B446_RS07950)

82. alpha-ribazole 5-phosphate phosphatase, EC 3.1.3.73
   N1-(5-Phospho-alpha-D-ribosyl)-5,6-dimethylbenzimidazole + H2O → Phosphate + N1-(alpha-D-ribosyl)-5,6-dimethylbenzimidazole  (cytoplasm)

83. Adenosylcobalamin 5'-phosphate synthase, EC 2.7.8.26
   Adenosine-GDP-cobinamide + N1-(alpha-D-ribosyl)-5,6-dimethylbenzimidazole → Adenosylcobalamin + GMP + H+  (cytoplasm)
   Genes: B446_RS11350

84. cob(I)alamin adenosyltransferase, EC 2.5.1.17
   ATP + Cob(I)alamin + H+ ⇌ Adenosylcobalamin + Inorganic triphosphate  (cytoplasm)

85. Cobinamide adenyltransferase, EC 2.5.1.17
   ATP + Cobinamide + H+ ⇌ Adenosyl cobinamide + Inorganic triphosphate  (cytoplasm)
   Genes: B446_RS09585

86. Adenosyl cobinamide kinase, EC 2.7.1.156
   Adenosyl cobinamide + ATP → Adenosyl cobinamide phosphate + ADP + H+  (cytoplasm)
   Genes: B446_RS11320

87. Adenosyl cobinamide phosphate guanyltransferase, EC 2.7.7.62
   Adenosyl cobinamide phosphate + GTP + H+ → Adenosine-GDP-cobinamide + Diphosphate  (cytoplasm)
   Genes: B446_RS11320

88. nicotinic acid mononucleotide pyrophosphorylase, EC 6.3.4.21
   ATP + H2O + Nicotinate + 5-Phospho-alpha-D-ribose 1-diphosphate → ADP + Nicotinate D-ribonucleotide + Phosphate + Diphosphate  (cytoplasm)
   Genes: B446_RS15225 or B446_RS15225

89. L-aspartate oxidase, EC 1.4.3.16
   L-Aspartate + O2 → Hydrogen peroxide + H+ + Iminoaspartate  (cytoplasm)
   Genes: B446_RS24050 or B446_RS20875 or B446_RS22895

90. cobalt-precorrin-2 C20-methyltransferase, EC 2.1.1.151
   S-Adenosyl-L-methionine + cobalt-precorrin 2 → S-Adenosyl-L-homocysteine + cobalt-precorrin 3 + H+  (cytoplasm)
   Genes: B446_RS09595

91. cobalt-precorrin-3B C17-methyltransferase, EC 2.1.1.131
   S-Adenosyl-L-methionine + cobalt-precorrin 3 → S-Adenosyl-L-homocysteine + cobalt-precorrin 4  (cytoplasm)
   Genes: B446_RS09615

92. cobalt-precorrin-6A reductase, EC 1.3.1.54
   cobalt-precorrin 6 + H+ + NADPH → cobalt-dihydro-precorrin 6 + NADP+  (cytoplasm)
   Genes: B446_RS31150

93. cyclic pyranopterin monophosphate synthase, EC 4.1.99.18
   GTP + H2O → cyclic pyranopterin monophosphate + Diphosphate  (cytoplasm)
   Genes: B446_RS09410 and B446_RS16490

94. 3,4-Dihydroxy-2-butanone-4-phosphate synthase, EC 4.1.99.12
   D-Ribulose 5-phosphate → 3,4-dihydroxy-2-butanone 4-phosphate + Formate + H+  (cytoplasm)
   Genes: B446_RS18290 or B446_RS07385 or B446_RS13750 or B446_RS30425

95. riboflavin synthase, EC 2.5.1.78, 2.5.1.9
   4-(1-D-Ribitylamino)-5-aminouracil + 3,4-dihydroxy-2-butanone 4-phosphate → 6,7-Dimethyl-8-(1-D-ribityl)lumazine + 2 H2O + Phosphate  (cytoplasm)
   Genes: B446_RS07380

96. riboflavin synthase, EC 2.5.1.9
   2 6,7-Dimethyl-8-(1-D-ribityl)lumazine → 4-(1-D-Ribitylamino)-5-aminouracil + Riboflavin  (cytoplasm)
   Genes: B446_RS07395

97. flavin reductase, EC 1.5.1.30, 1.5.1.41
   H+ + NADPH + Riboflavin → NADP+ + Reduced riboflavin  (cytoplasm)
   Genes: B446_RS28825

98. riboflavin kinase, EC 2.7.1.26
   ATP + Riboflavin → ADP + FMN + H+  (cytoplasm)
   Genes: B446_RS26840

99. FMN adenylyltransferase, EC 2.7.7.2
   ATP + FMN + H+ → FAD + Diphosphate  (cytoplasm)
   Genes: B446_RS26840

100. FMN reductase, EC 1.5.1.-, 1.5.1.36, 1.5.1.39
   FMN + H+ + NADH → Reduced FMN + NAD+  (cytoplasm)
   Genes: B446_RS21255

101. 5,6-dimethylbenzimidazole synthase
   Reduced FMN + O2 → Dialuric acid + 5,6-Dimethylbenzimidazole + D-Erythrose 4-phosphate  (cytoplasm)

102. Erythrose 4-phosphate dehydrogenase, EC 1.2.1.72
   D-Erythrose 4-phosphate + H2O + NAD+ ⇌ 4-Phospho-D-erythronate + 2 H+ + NADH  (cytoplasm)
   Genes: (B446_RS29755 or B446_RS05120 or B446_RS03790 or B446_RS10090) or (B446_RS29755 or B446_RS05120 or B446_RS03790 or B446_RS10090) or (B446_RS29755 or B446_RS05120 or B446_RS03790 or B446_RS10090)

103. FMN reductase, EC 1.5.1.-, 1.5.1.38, 1.5.1.39
   FMN + H+ + NADPH → Reduced FMN + NADP+  (cytoplasm)
   Genes: B446_RS21255 or B446_RS28825

104. dihydroneopterin aldolase reversible, EC 4.1.2.25
   Dihydroneopterin ⇌ 6-hydroxymethyl dihydropterin + Glycolaldehyde  (cytoplasm)
   Genes: B446_RS20795

105. 6-hydroxymethyl-dihydropterin pyrophosphokinase, EC 2.7.6.3
   6-hydroxymethyl dihydropterin + ATP → 6-hydroxymethyl-dihydropterin pyrophosphate + AMP + H+  (cytoplasm)
   Genes: B446_RS20790

106. Dihydroneopterin epimerase
   Dihydroneopterin ⇌ Dihydromonapterin  (cytoplasm)
   Genes: B446_RS20795

107. 1-Deoxy-D-xylulose kinase, EC 2.7.1
   ATP + 1-deoxy-D-xylulose → ADP + 1-deoxy-D-xylulose 5-phosphate + H+  (cytoplasm)
   Genes: B446_RS05895 or (B446_RS12660 or B446_RS05895)

108. FAD reductase, EC 1.5.1.30, 1.5.1.45
   FAD + H+ + NADPH → FADH2 + NADP+  (cytoplasm)
   Genes: B446_RS28825

109. Fe(III) reduction
   FADH2 + 2 Fe3+ → FAD + 2 Fe2+ + 2 H+  (cytoplasm)

110. GDP diphosphokinase, EC 2.7.6.5
   ATP + GDP → AMP + H+ + Guanosine 3',5'-bis(diphosphate)  (cytoplasm)
   Genes: (B446_RS07720 or B446_RS27245) or (B446_RS07720 or B446_RS27245)

111. guanosine-3',5'-bis(diphosphate) 3'-diphosphatase, EC 3.1.7.2
   H2O + Guanosine 3',5'-bis(diphosphate) → GDP + Diphosphate  (cytoplasm)
   Genes: (B446_RS07720 or B446_RS27245) or (B446_RS07720 or B446_RS27245)

112. GTP cyclohydrolase I, EC 3.5.4.16
   GTP + H2O → 2-Amino-4-hydroxy-6-(erythro-1,2,3-trihydroxypropyl)dihydropteridine triphosphate + Formate + H+  (cytoplasm)
   Genes: B446_RS20780

113. GTP cyclohydrolase II (25drapp), EC 3.5.4.25
   GTP + 3 H2O → 2,5-Diamino-6-(ribosylamino)-4-(3H)-pyrimidinone 5'-phosphate + Formate + 2 H+ + Diphosphate  (cytoplasm)
   Genes: (B446_RS18290 or B446_RS07385 or B446_RS13750 or B446_RS30425) or (B446_RS18290 or B446_RS07385 or B446_RS30425)

114. diaminohydroxyphosphoribosylaminopryrimidine deaminase (25drapp), EC 3.5.4.26
   2,5-Diamino-6-(ribosylamino)-4-(3H)-pyrimidinone 5'-phosphate + H2O + H+ → 5-Amino-6-(5'-phosphoribosylamino)uracil + Ammonium  (cytoplasm)
   Genes: SCO2688

115. 5-amino-6-(5-phosphoribosylamino)uracil reductase, EC 1.1.1.193
   5-Amino-6-(5'-phosphoribosylamino)uracil + H+ + NADPH → 5-Amino-6-(5'-phosphoribitylamino)uracil + NADP+  (cytoplasm)
   Genes: SCO2688 or B446_RS28485 or B446_RS18280

116. pyrimidine phosphatase, EC 3.1.3.-, 3.1.3.104
   5-Amino-6-(5'-phosphoribitylamino)uracil + H2O → 4-(1-D-Ribitylamino)-5-aminouracil + Phosphate  (cytoplasm)

117. GTP diphosphokinase, EC 2.7.6.5
   ATP + GTP → AMP + Guanosine 3'-diphosphate 5'-triphosphate + H+  (cytoplasm)
   Genes: (B446_RS07720 or B446_RS27245) or (B446_RS07720 or B446_RS27245)

118. guanosine 3'-diphosphate 5'-triphosphate 3'-diphosphatase, EC 3.1.7.2
   Guanosine 3'-diphosphate 5'-triphosphate + H2O → GTP + Diphosphate  (cytoplasm)
   Genes: (B446_RS07720 or B446_RS27245) or (B446_RS07720 or B446_RS27245)

119. guanosine-5'-triphosphate,3'-diphosphate diphosphatase, EC 3.6.1.11, 3.6.1.40
   Guanosine 3'-diphosphate 5'-triphosphate + H2O → H+ + Phosphate + Guanosine 3',5'-bis(diphosphate)  (cytoplasm)
   Genes: B446_RS16045 or B446_RS20995

120. hydroxymethylpyrimidine kinase (ATP), EC 2.7.1.49
   4-Amino-5-hydroxymethyl-2-methylpyrimidine + ATP → 4-Amino-2-methyl-5-phosphomethylpyrimidine + ADP + H+  (cytoplasm)
   Genes: B446_RS26245

121. phosphomethylpyrimidine kinase, EC 2.7.4.7
   4-Amino-2-methyl-5-phosphomethylpyrimidine + ATP → 2-Methyl-4-amino-5-hydroxymethylpyrimidine diphosphate + ADP  (cytoplasm)
   Genes: B446_RS26245

122. Lipoate-ATP adenylate transferase, EC 2.7.7.63, 6.3.1.20
   ATP + Lipoate → lipoyl-AMP + Diphosphate  (cytoplasm)
   Genes: B446_RS29620

123. Lipoyl-adenylate protein ligase
   lipoyl-AMP → AMP + H+ + lipoate (protein bound)  (cytoplasm)
   Genes: B446_RS29620

124. Lipoyl(octanoyl) transferase
   H+ + Octanoyl-ACP (n-C8:0ACP) → acyl carrier protein + octanoate (protein bound)  (cytoplasm)
   Genes: B446_RS11445

125. 3-methyl-2-oxobutanoate hydroxymethyltransferase, EC 2.1.2.11
   3-Methyl-2-oxobutanoate + H2O + 5,10-Methylenetetrahydrofolate → 2-Dehydropantoate + 5,6,7,8-Tetrahydrofolate  (cytoplasm)
   Genes: B446_RS11805

126. 2-dehydropantoate 2-reductase, EC 1.1.1.169
   2-Dehydropantoate + H+ + NADPH → NADP+ + (R)-Pantoate  (cytoplasm)
   Genes: SCO6562

127. NAD diphosphatase, EC 3.6.1.22, 3.6.1.9
   H2O + NAD+ → AMP + 2 H+ + NMN  (cytoplasm)
   Genes: B446_RS24515

128. nicotinamide-nucleotide adenylyltransferase, EC 2.7.7.1, 2.7.7.18
   ATP + H+ + NMN → NAD+ + Diphosphate  (cytoplasm)
   Genes: B446_RS13540

129. NAD kinase, EC 2.7.1.23
   ATP + NAD+ → ADP + H+ + NADP+  (cytoplasm)
   Genes: B446_RS09180

130. nicotinamidase, EC 3.5.1.19
   H2O + Nicotinamide → Nicotinate + Ammonium  (cytoplasm)
   Genes: B446_RS15230

131. Octanoate non-lipoylated apo domain ligase
   ATP + H+ + octanoate (n-C8:0) → AMP + octanoate (protein bound) + Diphosphate  (cytoplasm)
   Genes: B446_RS29620

132. 3-Oxo-glutaryl-[ACP] methyl ester reductase
   H+ + NADPH + 3-Oxo-glutaryl-[acyl-carrier protein] methyl ester → 3-Hydroxyglutaryl-[acyl-carrier protein] methyl ester + NADP+  (cytoplasm)
   Genes: SCO0330 or (B446_RS10515 or B446_RS06855 or B446_RS31885) or (B446_RS09365 or B446_RS06860 or B446_RS21305 or B446_RS12010 or B446_RS23860) or (B446_RS09365 or B446_RS06860 or B446_RS23860) or B446_RS09480 or SCO4501 or SCO4681

133. 3-Oxo-glutaryl-[ACP] methyl ester dehydratase, EC 4.2.1.59
   3-Hydroxyglutaryl-[acyl-carrier protein] methyl ester → Enoylglutaryl-[acyl-carrier protein] methyl ester + H2O  (cytoplasm)

134. Enoylglutaryl-[ACP] methyl ester reductase, EC 1.3.1.10
   Enoylglutaryl-[acyl-carrier protein] methyl ester + H+ + NADPH → Glutaryl-[acyl-carrier protein] methyl ester + NADP+  (cytoplasm)
   Genes: B446_RS09360 or B446_RS28010

135. 3-Oxo-pimeloyl-[ACP] methyl ester synthase
   Glutaryl-[acyl-carrier protein] methyl ester + H+ + Malonyl-[acyl-carrier protein] → acyl carrier protein + CO2 + 3-Oxo-pimeloyl-[acyl-carrier protein] methyl ester  (cytoplasm)
   Genes: (B446_RS13275 or B446_RS28025 or B446_RS12430 or B446_RS17635 or B446_RS23850) or ((B446_RS13275 or B446_RS28025 or B446_RS13280 or B446_RS12430 or B446_RS17635 or B446_RS23850) or (B446_RS13275 or B446_RS28025 or B446_RS12430 or B446_RS17635 or B446_RS23850))

136. 3-Oxo-pimeloyl-[ACP] methyl ester reductase
   H+ + NADPH + 3-Oxo-pimeloyl-[acyl-carrier protein] methyl ester → 3-Hydroxypimeloyl-[acyl-carrier protein] methyl ester + NADP+  (cytoplasm)
   Genes: SCO0330 or (B446_RS10515 or B446_RS06855 or B446_RS31885) or (B446_RS09365 or B446_RS06860 or B446_RS21305 or B446_RS12010 or B446_RS23860) or (B446_RS09365 or B446_RS06860 or B446_RS23860) or B446_RS09480 or SCO4501 or SCO4681

137. 3-Oxo-pimeloyl-[ACP] methyl ester dehydratase, EC 4.2.1.59
   3-Hydroxypimeloyl-[acyl-carrier protein] methyl ester → Enoylpimeloyl-[acyl-carrier protein] methyl ester + H2O  (cytoplasm)

138. Enoylpimeloyl-[ACP] methyl ester reductase, EC 1.3.1.10
   Enoylpimeloyl-[acyl-carrier protein] methyl ester + H+ + NADPH → NADP+ + Pimeloyl-[acyl-carrier protein] methyl ester  (cytoplasm)
   Genes: B446_RS09360 or B446_RS28010

139. Pimeloyl-[ACP] methyl ester esterase, EC 3.1.1.85
   H2O + Pimeloyl-[acyl-carrier protein] methyl ester → Methanol + Pimeloyl-[acyl-carrier protein]  (cytoplasm)

140. pyridoxamine kinase, EC 2.7.1.35
   ATP + Pyridoxamine → ADP + H+ + Pyridoxamine 5'-phosphate  (cytoplasm)

141. pyridoxal kinase, EC 2.7.1.35
   ATP + Pyridoxal → ADP + H+ + Pyridoxal 5'-phosphate  (cytoplasm)

142. pyridoxine kinase, EC 2.7.1.35
   ATP + Pyridoxine → ADP + H+ + Pyridoxine 5'-phosphate  (cytoplasm)

143. pyridoxine 5'-phosphate oxidase, EC 1.4.3.5
   O2 + Pyridoxine 5'-phosphate → Hydrogen peroxide + Pyridoxal 5'-phosphate  (cytoplasm)
   Genes: B446_RS17170 or B446_RS16990

144. threonine-phosphate synthase, EC 2.7.1.177
   ATP + L-Threonine → ADP + H+ + L-Threonine O-3-phosphate  (cytoplasm)

145. thiamine kinase, EC 2.7.1.89
   ATP + Thiamin → ADP + H+ + Thiamin monophosphate  (cytoplasm)

146. tyrosine lyase, EC 4.1.99.19
   S-Adenosyl-L-methionine + NADPH + L-Tyrosine → p-Cresol + 5'-Deoxyadenosine + dehydroglycine + H+ + L-Methionine + NADP+  (cytoplasm)
   Genes: B446_RS11025